DF (cumbof/muODE): glutaminyl-tRNAgln biosynthesis via transamidation
Organism: an organism or community that the file does not name
5 reactions and 3 genes.

- H2O + L-Glutamine => NH3 + L-Glutamate in the cytosol. L-Glutamine amidohydrolase (EC 3.5.1.38, 3.5.1.2), encoded by CP102279_1_2237.
- ATP + L-Glutamate + tRNA-Glu => PPi + H+ + AMP + L-Glutamyl-tRNA-Glu in the cytosol. L-Glutamate:tRNA(Glu) ligase (AMP-forming) (EC 6.1.1.17), encoded by CP102279_1_1742.
- H2O + L-Asparagine => NH3 + L-Aspartate in the cytosol. L-Asparagine amidohydrolase (EC 3.5.1.38, 3.5.1.2), encoded by CP102279_1_2237.
- L-Aspartate => NH3 + Fumarate in the cytosol. L-Aspartate ammonia-lyase (EC 4.3.1.1), encoded by CP102279_1_2237 or CP102279_1_140.
- H2O + D-Glutamine => NH3 + D-Glutamate in the cytosol. D-Glutamine amidohydrolase (EC 3.5.1.38, 3.5.1.2), encoded by CP102279_1_2237.